AGORA2 Bacteroides cellulosilyticus CL02T12C19, a genome-scale metabolic model of Bacteroides cellulosilyticus CL02T12C19: subsystems with one or two reactions

Butanoate metabolism
- (R)-Acetoin + CoA + NAD+ ⇌ Acetaldehyde + Acetyl-CoA + H+ + NADH in the cytosol. acetoin dehydrogenase complex (EC 2.3.1.190), encoded by HMPREF1062_RS29770 and HMPREF1062_RS29760 and HMPREF1062_RS29775 and HMPREF1062_RS29775.
- ATP + Butyrate ⇌ ADP + Butanoyl phosphate in the cytosol. Butyrate kinase, reversible (EC 2.7.2.7), encoded by buk or HMPREF1062_RS27790.

Phosphonate and phosphinate metabolism
- (2-Aminoethyl)phosphonate + Pyruvate → L-alanine + Phosphonoacetaldehyde in the cytosol. 2 aminoethylphosphonate pyruvate transaminase (EC 2.6.1.37), encoded by HMPREF1062_RS21605.

Ether lipid metabolism
- Acyl coenzyme A + 1-Alkenylglycerophosphocholine ⇌ Choline plasmalogen + CoA + H+ in the cytosol. Acyl-CoA:1-O-alk-1-enyl-glycero-3-phosphocholine 2-O-acyltransferase, encoded by WP_007216316.1.

Stilbene, coumarine and lignin synthesis
- cis-beta-D-Glucosyl-2-hydroxycinnamate + H2O → cis-2-coumarate + D-glucose + H+ in the cytosol. Beta-D-Glucosyl-2-Coumarinate Glucohydrolase (EC 3.2.1.21), encoded by WP_007219266.1 or INE78_RS03370 or HMPREF1062_RS16510 or HMPREF1062_RS26295 or HMPREF1062_RS25790 or HMPREF1062_RS26290.

Atrazine degradation
- Biuret + H2O ⇌ Allophanate + Ammonium in the cytosol. biuret amidohydrolase, encoded by def or HMPREF1062_RS01660 or HMPREF1062_RS16350 or WP_007215366.1.
- Biuret + H2O + H+ ⇌ CO2 + Ammonium + Urea in the cytosol. Biuret amidohydrolase, encoded by def or HMPREF1062_RS01660 or HMPREF1062_RS16350 or WP_007215366.1.

C5-branched dibasic acid metabolism
- (3S)-Citryl-CoA ⇌ Acetyl-CoA + H+ + Oxaloacetate in the cytosol. (3S)-citryl-CoA oxaloacetate-lyase (acetyl-CoA-forming), encoded by HMPREF1062_RS21575 or mltG.

Toluene degradation
- 4-Methylmuconolactone ⇌ 3-Methylmuconolactone in the cytosol. 4-Carboxymethyl-4-methylbut-2-en-1,4-olide methylmutase, encoded by purE.

Nicotine degradation
- 2,6-Dihydroxypseudooxynicotine + H2O ⇌ 2,6-Dihydroxypyridine + 4-Methylaminobutyrate + H+ in the cytosol. 2,6-dihydroxypseudooxynicotine hydrolase, encoded by HMPREF1062_RS20040.
- Methylitaconate ⇌ 2,3-Dimethylmaleate in the cytosol. Methylitaconate delta2-delta3-isomerase, encoded by INE78_RS21260.

Vitamin C metabolism
- (4R,5S)-4,5,6-trihydroxy-2,3-dioxohexanoate + H2O → CO2 + L-lyxonate in the cytosol. 2, 3-Dioxo-L-Gulonate Decarboxylase (L-Lyxonate-Forming) (EC 4.1.1.-), encoded by aspD.
- (4R,5S)-4,5,6-trihydroxy-2,3-dioxohexanoate + H2O → CO2 + L-xylonate in the cytosol. 2, 3-Dioxo-L-Gulonate Decarboxylase (L-Xylonate-Forming) (EC 4.1.1.-), encoded by aspD.

Geraniol degradation
- Geranyl diphosphate + H2O ⇌ (3R)-Linalool + Diphosphate in the cytosol. geranyl-diphosphate diphosphate-lyase [(3R)-linalool-forming], encoded by HMPREF1062_RS24080 or INE78_RS09950 or WP_008775197.1 or HMPREF1062_RS13635.
- H2O + NAD+ + trans-Citral ⇌ Geranic acid + 2 H+ + NADH in the cytosol. geranial:NAD+ oxidoreductase, encoded by HMPREF1062_RS11245 or INE78_RS07300.

tRNA Charging
- ATP + L-glutamate + tRNA (Glu) → AMP + L-Glutamyl-tRNA(Glu) + Diphosphate in the cytosol. Glutamyl-tRNA synthetase (EC 6.1.1.17), encoded by HMPREF1062_RS28370.

Tetrahydrobiopterin metabolism
- GTP + H2O → 7,8-dihydroneopterin 3-triphosphate(4-) + Formate + H+ in the cytosol. GTP Cyclohydrolase I (EC 3.5.4.16), encoded by 997874.3.4927_1.peg.

Nitrogen metabolism
- H2O + NAD+ + Ammonium ⇌ 2 H+ + Hydroxylamine + NADH in the cytosol. NADH:hydroxylamine oxidoreductase, encoded by WP_034752523.1 or HMPREF1062_RS06575.

Glycosphingolipid metabolism
- gibberellin A1(1-) + H2O → GA2 + D-Galactose in the cytosol. Beta-Galactosidase (EC 3.2.1.23), encoded by HMPREF1062_RS27955 or HMPREF1062_RS08255 or WP_007219828.1 or HMPREF1062_RS25840 or WP_007216904.1 or HMPREF1062_RS08295 or WP_007216486.1 or HMPREF1062_RS29630 or INE78_RS00370 or HMPREF1062_RS03270 or HMPREF1062_RS02550 or HMPREF1062_RS25420 or WP_007218920.1 or HMPREF1062_RS23925 or HMPREF1062_RS15680 or HMPREF1062_RS26345 or HMPREF1062_RS23145 or HMPREF1062_RS10615 or HMPREF1062_RS02025 or HMPREF1062_RS29620 or HMPREF1062_RS29585 or galB or HMPREF1062_RS09110 or WP_007215428.1 or INE78_RS11630 or INE78_RS14035 or HMPREF1062_RS30475 or HMPREF1062_RS16225 or WP_007218904.1 or WP_007215434.1 or INE78_RS05170 or HMPREF1062_RS02060 or INE78_RS14030 or WP_007219200.1 or HMPREF1062_RS10710 or HMPREF1062_RS08835 or WP_007217087.1 or HMPREF1062_RS10425 or HMPREF1062_RS09650 or WP_007217122.1 or HMPREF1062_RS16220 or HMPREF1062_RS14750 or INE78_RS06675 or HMPREF1062_RS24000 or HMPREF1062_RS11670 or HMPREF1062_RS14650 or HMPREF1062_RS19950 or HMPREF1062_RS11870 or HMPREF1062_RS14155 or HMPREF1062_RS02485 or HMPREF1062_RS27965 or INE78_RS03765 or HMPREF1062_RS26360 or HMPREF1062_RS28085.

Arachidonic acid metabolism
- 5(S)-HPETE(1-) + 2 Reduced glutathione → 5(S)-HETE + Oxidized glutathione + H2O in the cytosol. Glutathione Peroxidase (EC 1.11.1.9), encoded by INE78_RS15785.

Bile acid synthesis
- 3a,7a-Dihydroxy-5b-24-oxocholestanoyl-CoA + CoA → chenodeoxycholoyl coenzyme a + Propanoyl-CoA in the cytosol. Propanoyl Coenzyme A C-Acyltransferase cytosolic, encoded by HMPREF1062_RS21060 or HMPREF1062_RS06070 or WP_007219538.1 or HMPREF1062_RS15120 or WP_007214070.1.
- NAD+ + 5beta-cholestane-3alpha,7alpha,26-triol ⇌ H+ + NADH + 3alpha,7alpha-dihydroxy-5beta-cholestan-26-al in the cytosol. Alcohol Dehydrogenase Bile Acid Biosynthesis, encoded by HMPREF1062_RS07000 or WP_007216277.1 or HMPREF1062_RS05700.

Taurine and hypotaurine metabolism
- L-cysteate(1-) + H+ → CO2 + Taurine in the cytosol. 3-Sulfoalanine Carboxy-Lyase (EC 4.1.1.15, 4.1.1.29), encoded by speA.
- L-arginine + Taurine ⇌ Ornithine + Taurocyamine in the cytosol. L-arginine:taurine amidinotransferase, encoded by HMPREF1062_RS14380.

Histone phosphorylation
- Protein serine ⇌ [Protein]-D-serine in the cytosol. [Protein]-L-serine epimerase, encoded by HMPREF1062_RS11570 or murI.
- ATP + Protein histidine → ADP + H+ + Protein N-pros-phosphohistidine in the cytosol. ATP:protein-L-histidine N(pi)-phosphotransferase, encoded by WP_007217043.1 or HMPREF1062_RS11385.

Limonene and pinene degradation
- cis-2-Methyl-5-isopropylhexa-2,5-dienal + H2O + NAD+ ⇌ cis-2-Methyl-5-isopropylhexa-2,5-dienoic acid + 2 H+ + NADH in the cytosol. cis-2-Methyl-5-isopropylhexa-2,5-dienal dehydrogenase, encoded by HMPREF1062_RS11245 or INE78_RS07300.
- H2O + NAD+ + trans-2-Methyl-5-isopropylhexa-2,5-dienal ⇌ 2 H+ + NADH + trans-2-Methyl-5-isopropylhexa-2,5-dienoic acid in the cytosol. trans-2-Methyl-5-isopropylhexa-2,5-dienal dehydrogenase, encoded by HMPREF1062_RS11245 or INE78_RS07300.

Primary amine metabolism
- H2O + N-Methyl-2-oxoglutaramate ⇌ 2-Oxoglutarate + methylammonium in the cytosol. N-Methyl-2-oxoglutaramate methylamidohydrolase, encoded by WP_007216991.1 or INE78_RS14540.

Chloroalkane and chloroalkene degradation
- Acetaldehyde + CO2 → H+ + 3-oxopropanoate in the cytosol. 3-oxopropanoate synthase (EC 4.1.1.-), encoded by aspD.

O-glycan degradation
- GT1b + H2O → N-acetylneuraminate + GD1b in the cytosol. Sialidase, Cytosol (Neu2), encoded by WP_007215636.1 or HMPREF1062_RS29590 or WP_007219684.1 or HMPREF1062_RS27960 or WP_007215537.1 or HMPREF1062_RS03245 or HMPREF1062_RS29555 or HMPREF1062_RS09575 or HMPREF1062_RS11545 or HMPREF1062_RS15685 or WP_034753243.1 or HMPREF1062_RS11485 or bglX or INE78_RS25075 or INE78_RS07550 or HMPREF1062_RS08680 or WP_007214437.1 or HMPREF1062_RS01390 or INE78_RS04740 or HMPREF1062_RS11495 or HMPREF1062_RS25635 or HMPREF1062_RS11530 or HMPREF1062_RS01980 or HMPREF1062_RS10335 or HMPREF1062_RS27610 or HMPREF1062_RS12225 or WP_007217069.1 or HMPREF1062_RS07930 or HMPREF1062_RS10875.

Oxalate metabolism
- ATP + CoA + H+ + oxalate(2-) ⇌ AMP + oxalyl-CoA + Diphosphate in the cytosol. Oxalate:CoA ligase (AMP-forming) (EC 6.2.1.8), encoded by HMPREF1062_RS20185.

Aminophosphonate metabolism
- H2O + Phosphonoacetaldehyde → Acetaldehyde + phosphate in the cytosol. phosphonoacetaldehyde hydrolase (EC 3.11.1.1), encoded by phnX or HMPREF1062_RS21600.

Oxidative phosphorylation
- H2O + Diphosphate → H+ + 2 phosphate in the cytosol. Inorganic Diphosphatase (EC 3.6.1.1), no gene assigned.
- H2O + triphosphate(5-) → H+ + phosphate + Diphosphate in the cytosol. Inorganic Triphosphatase (EC 3.6.1.25), no gene assigned.

Porphyrin and chlorophyll metabolism
- H2O + Pheophorbide a ⇌ CO2 + methanol + Pyropheophorbide a in the cytosol. pheophorbide-a hydrolase (decarboxylating), encoded by HMPREF1062_RS29650 or WP_007215436.1 or HMPREF1062_RS03275 or WP_051035977.1 or HMPREF1062_RS02070 or HMPREF1062_RS01095 or HMPREF1062_RS23980 or HMPREF1062_RS29130 or HMPREF1062_RS01105 or HMPREF1062_RS10785.

Lipoate metabolism
- ATP + Lipoate ⇌ lipoyl-AMP(1-) + Diphosphate in the cytosol. RE1944 (EC 2.3.1.65), encoded by HMPREF1062_RS29765.

Isoquinoline alkaloid biosynthesis
- 1,2-Dehydroreticulinium + NADPH ⇌ NADP+ + (R)-Reticuline in the cytosol. (R)-reticuline:NADP+ oxidoreductase, encoded by INE78_RS04500 or INE78_RS16815.
- S-Adenosyl-L-methionine + Phospholipid olefinic fatty acid ⇌ S-Adenosyl-L-homocysteine + H+ + Phospholipid methylene fatty acid in the cytosol. S-Adenosyl-L-methionine:unsaturated-phospholipid methyltransferase, encoded by HMPREF1062_RS01580.

Carbon fixation in photosynthetic organisms
- H2O + Sedoheptulose 1,7-bisphosphate → phosphate + Sedoheptulose 7-phosphate in the cytosol. Sedoheptulose 1,7-bisphosphate 1-phosphohydrolase, encoded by INE78_RS25130 or INE78_RS12830 or WP_007218880.1 or HMPREF1062_RS15325.

D-Arginine and D-ornithine metabolism
- 2,4-Diaminopentanoate + H2O + NAD+ ⇌ 2-Amino-4-oxopentanoate + H+ + NADH + Ammonium in the cytosol. D-threo-2,4-diaminopentanoate:NAD+ oxidoreductase (deaminating), encoded by INE78_RS11080.
- 2,4-Diaminopentanoate + H2O + NADP+ ⇌ 2-Amino-4-oxopentanoate + H+ + NADPH + Ammonium in the cytosol. D-threo-2,4-diaminopentanoate:NADP+ oxidoreductase(phosphorylating), encoded by INE78_RS11080.

CoA catabolism
- N-[(R)-pantothenoyl]-L-cysteinate + ATP ⇌ N-((R)-4-Phosphopantothenoyl)-L-cysteine + ADP + H+ in the cytosol. ATP:Pantothenate 4-Phosphotransferase (EC 2.7.1.33), encoded by WP_007215599.1.